A KEGG organism pathway
Organism: Halomonas sp. BDJS001 (Prokaryotes > Bacteria > other Gammaproteobacteria > Halomonas)
Projected from a reference pathway through KEGG orthologs, so not all of it need apply to this organism.

## Genes
nth (OM794_09720): (GenBank) endonuclease III [K10773; EC 3.2.2.-, 4.2.99.18]
ung (OM794_12015): (GenBank) uracil-DNA glycosylase [K03648; EC 3.2.2.27]
mutM (OM794_02615): (GenBank) bifunctional DNA-formamidopyrimidine glycosylase/DNA-(apurinic or apyrimidinic site) lyase [K10563; EC 3.2.2.23, 4.2.99.18]
nei (OM794_10770): (GenBank) endonuclease VIII [K05522; EC 3.2.2.-, 4.2.99.18]
OM794_22820: DNA-3-methyladenine glycosylase 2 family protein [K01247; EC 3.2.2.21]
OM794_19085: DNA-3-methyladenine glycosylase I [K01246; EC 3.2.2.20]
OM794_19095: uracil-DNA glycosylase [K21929; EC 3.2.2.27]
xthA (OM794_08760): (GenBank) exodeoxyribonuclease III [K01142; EC 3.1.11.2]
OM794_22955: exodeoxyribonuclease III [K01142; EC 3.1.11.2]
nfo (OM794_09300): (GenBank) deoxyribonuclease IV [K01151; EC 3.1.21.2]
polA (OM794_17680): (GenBank) DNA polymerase I [K02335; EC 2.7.7.7]
OM794_02465: DHHA1 domain-containing protein [K07462; EC 3.1.-.-]
ligB (OM794_02165): (GenBank) NAD-dependent DNA ligase LigB [K01972; EC 6.5.1.2]
ligA (OM794_03865): (GenBank) NAD-dependent DNA ligase LigA [K01972; EC 6.5.1.2]

The pathway described above: Base excision repair - Halomonas sp. BDJS001
KEGG pathway habd03410
Class: Genetic Information Processing > Replication and repair

Base excision repair (BER) is the predominant DNA damage repair pathway for the processing of small base lesions, derived from oxidation and alkylation damages. BER is normally defined as DNA repair initiated by lesion-specific DNA glycosylases and completed by either of the two sub-pathways: short-patch BER where only one nucleotide is replaced and long-patch BER where 2-13 nucleotides are replaced. Each sub-pathway of BER relies on the formation of protein complexes that assemble at the site of the DNA lesion and facilitate repair in a coordinated fashion. This process of complex formation appears to provide an increase in specificity and efficiency to the BER pathway, thereby facilitating the maintenance of genome integrity by preventing the accumulation of highly toxic repair intermediates.
